Ubiquinone and other terpenoid-quinone biosynthesis in Mannheimia haemolytica USDA-ARS-USMARC-183
Subsystem of Path2Models BMID000000142755, a genome-scale metabolic model of Mannheimia haemolytica USDA-ARS-USMARC-183. It holds 28 reactions and 18 genes.
The model assigns no subsystems; reactions are grouped by the KEGG pathway of their KEGG reaction, so a group may be only a fragment of its pathway. Arrows are two-way because the pipeline did not curate directions.

1. 4-(2-carboxyphenyl)-4-oxobutanoyl-CoA dehydratase (cyclizing), EC 4.1.3.36
   H2O + 1,4-dihydroxy-2-naphthoyl-CoA(4-) <-> H(+) + 4-(2'-carboxyphenyl)-4-oxobutyryl-CoA  (intracellular)
   Genes: D650_3770
   KEGG R07263

2. O-Succinylbenzoate:CoA ligase (AMP-forming), EC 6.2.1.26
   diphosphate(3-) + AMP + 4-(2'-carboxyphenyl)-4-oxobutyryl-CoA <-> CoA + 2-succinatobenzoate + ATP  (intracellular)
   Genes: D650_17120
   KEGG R04030

3. (1R,6R)-6-hydroxy-2-succinylcyclohexa-2,4-diene-1-carboxylate hydrolyase (2-succinylbenzoate-forming), EC 4.2.1.113
   2-succinatobenzoate + H2O <-> (1R,6R)-2-(3-carboxylatopropanoyl)-6-hydroxycyclohexa-2,4-diene-1-carboxylate  (intracellular)
   Genes: D650_19810
   KEGG R04031

4. 2-succinyl-6-hydroxy-2,4-cyclohexadiene-1-carboxylate synthase, EC 4.2.99.20
   (1R,6R)-2-(3-carboxylatopropanoyl)-6-hydroxycyclohexa-2,4-diene-1-carboxylate + pyruvate <-> 2-succinyl-5-enolpyruvyl-6-hydroxy-3-cyclohexene-1-carboxylate  (intracellular)
   Genes: D650_25220
   KEGG R08166

5. 2-succinyl-5-enolpyruvyl-6-hydroxy-3-cyclohexene-1-carboxylate synthase, EC 2.2.1.9
   H(+) + 2-oxoglutarate + isochorismate(2-) <-> CO(2) + 2-succinyl-5-enolpyruvyl-6-hydroxy-3-cyclohexene-1-carboxylate  (intracellular)
   Genes: D650_25210
   KEGG R08165

6. 4-hydroxy-3-polyprenylbenzoate carboxy-lyase, EC 4.1.1.-
   H(+) + 4-Hydroxy-3-polyprenylbenzoate <-> CO(2) + 2-Polyprenylphenol  (intracellular)
   Genes: D650_15440 or D650_5170
   KEGG R04985

7. 2-polyprenylphenol,NADPH:oxygen oxidoreductase (6-hydroxylating)
   H2O + NADP(+) + 2-Polyprenyl-6-hydroxyphenol <-> H(+) + dioxygen + 2-Polyprenylphenol + NADPH  (intracellular)
   Genes: D650_3840
   KEGG R08768

8. R04987, EC 1.14.13.-
   3-(all-trans-octaprenyl)benzene-1,2-diol + H2O + NADP(+) <-> H(+) + 2-octaprenylphenol + dioxygen + NADPH  (intracellular)
   Genes: D650_3840
   KEGG R04987

9. 3-octaprenyl-4-hydroxybenzoate carboxy-lyase, EC 4.1.1.-
   H(+) + 4-hydroxy-3-octaprenylbenzoate <-> CO(2) + 2-octaprenylphenol  (intracellular)
   Genes: D650_15440 or D650_5170
   KEGG R04986

10. all-trans-polyprenyl diphosphate:1,4-dihydroxy-2-naphthoate polyprenyltransferase, EC 2.5.1.74
   1,4-dihydroxy-2-naphthoate + all-trans-Octaprenyl diphosphate <-> diphosphate(3-) + CO(2) + 2-Demethylmenaquinone  (intracellular)
   Genes: D650_23700
   KEGG R05617

11. S-adenosyl-L-methione:demethylmenaquinone methyltransferase, EC 2.1.1.163
   H(+) + S-adenosyl-L-homocysteine + Menaquinone <-> S-adenosyl-L-methionine + 2-Demethylmenaquinone  (intracellular)
   Genes: D650_3810
   KEGG R04993

12. S-adenosyl-L-methionine:3-polyprenylcatechol 1-O-methyltransferase, EC 2.1.1.222
   H(+) + S-adenosyl-L-homocysteine + 2-Polyprenyl-6-methoxyphenol <-> S-adenosyl-L-methionine + 2-Polyprenyl-6-hydroxyphenol  (intracellular)
   Genes: D650_20720
   KEGG R08769

13. S-adenosyl-L-methionine:3-(all-trans-octaprenyl)benzene-1,2-diol 2-O-methyltransferase, EC 2.1.1.222, 2.1.1.64
   H(+) + 2-methoxy-6-(all-trans-octaprenyl)phenol + S-adenosyl-L-homocysteine <-> S-adenosyl-L-methionine + 3-(all-trans-octaprenyl)benzene-1,2-diol  (intracellular)
   Genes: D650_20720
   KEGG R04988

14. R08781, EC 2.1.1.114, 2.1.1.64
   S-adenosyl-L-homocysteine + Ubiquinone <-> S-adenosyl-L-methionine + 2-Polyprenyl-3-methyl-5-hydroxy-6-methoxy-1,4-benzoquinone  (intracellular)
   Genes: D650_20720
   KEGG R08781

15. R08775, EC 1.14.13.-
   H2O + NADP(+) + 2-Polyprenyl-3-methyl-5-hydroxy-6-methoxy-1,4-benzoquinone <-> H(+) + dioxygen + NADPH + 2-Polyprenyl-3-methyl-6-methoxy-1,4-benzoquinone  (intracellular)
   Genes: D650_25430
   KEGG R08775

16. R08774, EC 2.1.1.201
   S-adenosyl-L-homocysteine + 2-Polyprenyl-3-methyl-6-methoxy-1,4-benzoquinone <-> S-adenosyl-L-methionine + 2-Polyprenyl-6-methoxy-1,4-benzoquinone  (intracellular)
   Genes: D650_3810
   KEGG R08774

17. R08773, EC 1.14.13.-
   H2O + 2-Polyprenyl-6-methoxy-1,4-benzoquinone <-> dioxygen + 2-Polyprenyl-6-methoxyphenol  (intracellular)
   Genes: D650_20290
   KEGG R08773

18. R04989, EC 1.14.13.-
   2-methoxy-6-(all-trans-octaprenyl)phenol + dioxygen + NADPH <-> 6-methoxy-2-octaprenyl-1,4-benzoquinone + H2O + NADP(+)  (intracellular)
   Genes: D650_20290
   KEGG R04989

19. methyltransferase, EC 2.1.1.163, 2.1.1.201
   H(+) + S-adenosyl-L-homocysteine + 2-Octaprenyl-3-methyl-6-methoxy-1,4-benzoquinone <-> S-adenosyl-L-methionine + 6-methoxy-2-octaprenyl-1,4-benzoquinone  (intracellular)
   Genes: D650_3810
   KEGG R04990

20. R05614, EC 2.1.1.64
   H(+) + S-adenosyl-L-homocysteine + Ubiquinone-8 <-> S-adenosyl-L-methionine + 5-hydroxy-6-methoxy-3-methyl-2-octaprenyl-1,4-benzoquinone  (intracellular)
   Genes: D650_20720
   KEGG R05614

21. 2-Octaprenyl-3-methyl-6-methoxy-1,4-benzoquinone ,NADPH2:oxygen oxidoreductase, EC 1.14.13.-
   H2O + NADP(+) + 5-hydroxy-6-methoxy-3-methyl-2-octaprenyl-1,4-benzoquinone <-> H(+) + dioxygen + NADPH + 2-Octaprenyl-3-methyl-6-methoxy-1,4-benzoquinone  (intracellular)
   Genes: D650_25430
   KEGG R06146

22. R06859, EC 2.1.1.163
   H(+) + Phylloquinone + S-adenosyl-L-homocysteine <-> S-adenosyl-L-methionine + demethylphylloquinone  (intracellular)
   Genes: D650_3810
   KEGG R06859

23. R06858, EC 2.5.1.-
   1,4-dihydroxy-2-naphthoate + Phytyl diphosphate <-> diphosphate(3-) + CO(2) + demethylphylloquinone  (intracellular)
   Genes: D650_23700
   KEGG R06858

24. Polyisopentenylpyrolinate:4-hydroxybenzoate nonaprenyltransferase, EC 2.5.1.-, 2.5.1.39
   H(+) + diphosphate(3-) + 4-Hydroxy-3-polyprenylbenzoate <-> 4-hydroxybenzoate + all-trans-Polyprenyl diphosphate  (intracellular)
   Genes: D650_13940
   KEGG R05000

25. chorismate pyruvate-lyase (4-hydroxybenzoate-forming), EC 4.1.3.40
   4-hydroxybenzoate + pyruvate <-> chorismate(2-)  (intracellular)
   Genes: D650_900
   KEGG R01302

26. chorismate hydroxymutase, EC 5.4.4.2, 5.4.99.6
   chorismate(2-) <-> isochorismate(2-)  (intracellular)
   Genes: D650_7950
   KEGG R01717

27. all-trans-octaprenyl-diphosphate:4-hydroxybenzoate 3-octaprenyltransferase, EC 2.5.1.-, 2.5.1.39
   4-hydroxybenzoate + all-trans-Octaprenyl diphosphate <-> diphosphate(3-) + 4-hydroxy-3-octaprenylbenzoate  (intracellular)
   Genes: D650_13940
   KEGG R05615

28. L-tyrosine:2-oxoglutarate aminotransferase, EC 2.6.1.1, 2.6.1.5, 2.6.1.57, 2.6.1.9
   2-oxoglutarate + L-tyrosine zwitterion <-> 3-(4-hydroxyphenyl)pyruvate + L-glutamate  (intracellular)
   Genes: D650_15890 or D650_4600
   KEGG R00734